Lactobacillus reuteri strain CECT8605 (Tjmoutinho/Lactobacillus): Arginine and proline metabolism
Organism: Limosilactobacillus reuteri
18 reactions and 13 genes.
The model file names no subsystems; reactions are grouped by the subsystem or pathway that their identifiers have in BiGG, VMH, KEGG or MetaCyc, so a group may be only a fragment of its pathway.

1. ATP:L-glutamate 5-phosphotransferase (rxn00179_c), EC 2.7.2.11
   ATP + L-Glutamate ⇌ ADP + L-Glutamyl 5-phosphate  (cytosol)
   Genes: 1598_._288_._peg_._439

2. L-glutamate-5-semialdehyde:NADP+ 5-oxidoreductase (phosphorylating) (rxn02373_c), EC 1.2.1.41
   NADPH + H+ + L-Glutamyl 5-phosphate → NADP + Phosphate + L-Glutamate5-semialdehyde  (cytosol)
   Genes: 1598_._288_._peg_._438

3. L-glutamate 5-semialdehyde dehydratase (spontaneous) (rxn02374_c)
   L-Glutamate5-semialdehyde → H2O + H+ + 1-Pyrroline-5-carboxylate  (cytosol)

4. L-Proline:NADP+ 5-oxidoreductase (rxn00931_c), EC 1.5.1.2
   NADP + L-Proline ⇌ NADPH + 2 H+ + 1-Pyrroline-5-carboxylate  (cytosol)
   Genes: 1598_._288_._peg_._437 or 1598_._288_._peg_._56

5. L-Proline:NAD+ 5-oxidoreductase (rxn00929_c), EC 1.5.1.2
   NAD + L-Proline ⇌ NADH + 2 H+ + 1-Pyrroline-5-carboxylate  (cytosol)
   Genes: 1598_._288_._peg_._437 or 1598_._288_._peg_._56

6. L-Ornithine:2-oxo-acid aminotransferase (rxn00467_c), EC 2.6.1.13
   L-Glutamate + L-Glutamate5-semialdehyde → 2-Oxoglutarate + Ornithine  (cytosol)

7. L-ornithine carboxy-lyase (putrescine-forming) (rxn00470_c), EC 4.1.1.17
   Ornithine + H+ → CO2 + Putrescine  (cytosol)
   Genes: 1598_._288_._peg_._745

8. N2-Acetyl-L-ornithine amidohydrolase (rxn00469_c), EC 3.5.1.14, 3.5.1.16
   H2O + N-Acetylornithine ⇌ Acetate + Ornithine  (cytosol)
   Genes: 1598_._288_._peg_._1348

9. Carbamoyl-phosphate:L-ornithine carbamoyltransferase (rxn01019_c), EC 2.1.3.3
   Ornithine + Carbamoylphosphate → Phosphate + H+ + Citrulline  (cytosol)
   Genes: 1598_._288_._peg_._529

10. Creatinine iminohydrolase (rxn02090_c), EC 3.5.4.1, 3.5.4.21
   H2O + H+ + Creatinine ⇌ NH3 + N-Methylhydantoin  (cytosol)
   Genes: 1598_._288_._peg_._954

11. 1-Pyrroline-4-hydroxy-2-carboxylate aminohydrolase (decyclizing) (rxn01635_c), EC 3.5.4.22
   NH3 + 2,5-Dioxopentanoate → H2O + H+ + 1-Pyrroline-4-hydroxy-2-carboxylate  (cytosol)
   Genes: 1598_._288_._peg_._952

12. gamma-glutamyl-gamma aminobutyric acid dehydrogenase (rxn05127_c), EC 1.2.1.-
   H2O + NADP + gamma-glutamyl-gamma-butyraldehyde → NADPH + 2 H+ + gamma-Glutamyl-GABA  (cytosol)
   Genes: 1598_._288_._peg_._751

13. L-Arginine iminohydrolase (rxn00395_c), EC 3.5.3.6
   H2O + L-Arginine → NH3 + Citrulline  (cytosol)
   Genes: 1598_._288_._peg_._563 or 1598_._288_._peg_._563

14. 4-Guanidinobutanamide amidohydrolase (rxn02275_c), EC 3.5.1.4
   H2O + 4-Guanidinobutanamide → NH3 + 4-Guanidinobutanoate  (cytosol)
   Genes: 1598_._288_._peg_._440

15. 4-Guanidinobutanoate amidinohydrolase (rxn01462_c), EC 3.5.3.7
   H2O + 4-Guanidinobutanoate ⇌ Urea + GABA  (cytosol)
   Genes: 1598_._288_._peg_._334

16. 4-aminobutanal:NAD+ 1-oxidoreductase (rxn01851_c), EC 1.2.1.-, 1.2.1.19, 1.2.1.3
   H2O + NAD + 4-Aminobutanal → NADH + 2 H+ + GABA  (cytosol)
   Genes: 1598_._288_._peg_._751

17. rxn05126 (rxn05126_c), EC 1.2.1.-
   H2O + NAD + gamma-glutamyl-gamma-butyraldehyde → NADH + 2 H+ + gamma-Glutamyl-GABA  (cytosol)
   Genes: 1598_._288_._peg_._751

18. N2-succinyl-L-arginine iminohydrolase (decarboxylating) (rxn02927_c), EC 2.6.1.69, 3.5.3.23
   2 H2O + 2 H+ + N2-Succinyl-L-arginine → CO2 + 2 NH3 + N2-Succinyl-L-ornithine  (cytosol)
   Genes: 1598_._288_._peg_._563